One subsystem of Results_151012_glucose_0.25_iMM904_NADcorrected_1127_FTHFLm_YPD (tlawrence3/Tasmanian-Devil), a genome-scale metabolic model of Saccharomyces cerevisiae S288C: 9 reactions and 8 genes.
The model file names no subsystems; reactions are grouped by the subsystem or pathway that their identifiers have in BiGG, VMH, KEGG or MetaCyc, so a group may be only a fragment of its pathway.

- 2 Acetyl_CoA => Acetoacetyl_CoA + Coenzyme_A in the mitochondrion. Acetyl CoA C acetyltransferase  mitochondrial (EC 2.3.1.9), encoded by ERG10 [YPL028W].
- O2 + L_Tryptophan => L_Formylkynurenine in the cytosol. L Tryptophanoxygen 2 3 oxidoreductase  decyclizing (EC 1.13.11.11, 1.13.11.52), encoded by BNA2 [YJR078W].
- L_Formylkynurenine + H2O => L_Kynurenine + Formate + H in the cytosol. N Formyl L kynurenine amidohydrolase (EC 3.5.1.9), encoded by BNA7 [YDR428C].
- L_Kynurenine + H2O => L_Alanine + Anthranilate + H in the cytosol. Kynureninase (EC 3.7.1.3), encoded by BNA5 [YLR231C].
- L_Kynurenine + H + Nicotinamide adenine dinucleotide phosphate reduced + O2 => H2O + 3 Hydroxy L kynurenine + NADP+ in the cytosol. Kynurenine 3 monooxygenase (EC 1.14.13.9), encoded by BNA4 [YBL098W].
- H2O + 3 Hydroxy L kynurenine => 3_Hydroxyanthranilate + L_Alanine in the cytosol. 3 Hydroxy L kynurenine hydrolase (EC 3.7.1.3), encoded by BNA5 [YLR231C].
- 3_Hydroxyanthranilate + O2 => 2 Amino 3 carboxymuconate semialdehyde + H in the cytosol. 3 hydroxyanthranilate 3 4 dioxygenase (EC 1.13.11.6), encoded by BNA1 [YJR025C].
- 2 Amino 3 carboxymuconate semialdehyde => H2O + H + Quinolinate in the cytosol. Quinolinate Synthase  Eukaryotic, no gene assigned.
- 2_Oxoglutarate + L_Tryptophan <=> L_Glutamate + Indolepyruvate in the cytosol. Tryptophan transaminase (EC 2.6.1.27), encoded by ARO8 [YGL202W] or ARO9 [YHR137W].

Subsystem: Tryptophan metabolism